Purine synthesis in Bacillus cereus G9842
Subsystem of AGORA2 Bacillus cereus G9842, a genome-scale metabolic model of Bacillus cereus G9842, version 2.01. It holds 11 reactions and 13 genes.

reaction | equation | compartment | EC | gene rule | PMID
ADSL1r: adenylsuccinate lyase | N6-(1,2-Dicarboxyethyl)-AMP <=> AMP + Fumarate | cytosol | 4.3.2.2 | 6666666.58845.peg.266 or 6666666.58845.peg.824 | -
ADSL2r: adenylosuccinate lyase | (S)-2-[5-Amino-1-(5-phospho-D-ribosyl)imidazole-4-carboxamido]succinate <=> 5-Amino-1-(5-Phospho-D-ribosyl)imidazole-4-carboxamide + Fumarate | cytosol | 4.3.2.2 | 6666666.58845.peg.266 or 6666666.58845.peg.824 | -
AICART: Phosphoribosylaminoimidazolecarboxamide Formyltransferase | 10-Formyltetrahydrofolate + 5-Amino-1-(5-Phospho-D-ribosyl)imidazole-4-carboxamide <=> 5-Formamido-1-(5-phospho-D-ribosyl)imidazole-4-carboxamide + 5,6,7,8-Tetrahydrofolate | cytosol | 2.1.2.3 | 405531.7.275_12.peg | -
IMPC: IMP Cyclohydrolase | H2O + IMP <=> 5-Formamido-1-(5-phospho-D-ribosyl)imidazole-4-carboxamide | cytosol | 2.1.2.3, 3.5.4.10 | 405531.7.275_12.peg | -
GLUPRT: Glutamine Phosphoribosyldiphosphate Amidotransferase | L-glutamine + H2O + 5-Phospho-alpha-D-ribose 1-diphosphate => L-glutamate + Diphosphate + 5-Phospho-beta-D-ribosylamine | cytosol | 2.4.2.14 | 405531.7.272.peg | -
PRAGS: phosphoribosylglycinamide synthetase | ATP + Glycine + 5-Phospho-beta-D-ribosylamine => ADP + N1-(5-Phospho-D-ribosyl)glycinamide + H+ + phosphate | cytosol | 6.3.4.13 | 405531.7.276.peg | -
GARFTi: phosphoribosylglycinamide formyltransferase, irreversible | 10-Formyltetrahydrofolate + N1-(5-Phospho-D-ribosyl)glycinamide => N2-Formyl-N1-(5-phospho-D-ribosyl)glycinamide + H+ + 5,6,7,8-Tetrahydrofolate | cytosol | 2.1.2.2 | 405531.7.274_3.peg | -
PRFGS: Phosphoribosylformylglycinamidine Synthase | ATP + N2-Formyl-N1-(5-phospho-D-ribosyl)glycinamide + L-glutamine + H2O => ADP + 2-(Formamido)-N1-(5-phospho-D-ribosyl)acetamidine + L-glutamate + H+ + phosphate | cytosol | 6.3.5.3 | 405531.7.269_7.peg or 405531.7.270_6.peg or 405531.7.271_5.peg | -
PRAIS: phosphoribosylaminoimidazole synthase | ATP + 2-(Formamido)-N1-(5-phospho-D-ribosyl)acetamidine => ADP + 5-amino-1-(5-phospho-D-ribosyl)imidazole + 2 H+ + phosphate | cytosol | 6.3.3.1 | 405531.7.273_8.peg | -
AIRC4: Phosphoribosylaminoimidazole carboxylase | 5-amino-1-(5-phospho-D-ribosyl)imidazole + ATP + Bicarbonate => 5-amino-1-(5-phospho-D-ribosyl)imidazole-4-carboxylate + ADP + H+ + phosphate | cytosol | 4.1.1.21 | 405531.7.265_22.peg or 405531.7.266_9.peg | -
PRASCSi: phosphoribosylaminoimidazolesuccinocarboxamide synthase | 5-amino-1-(5-phospho-D-ribosyl)imidazole-4-carboxylate + L-aspartate + ATP => (S)-2-[5-Amino-1-(5-phospho-D-ribosyl)imidazole-4-carboxamido]succinate + ADP + H+ + phosphate | cytosol | 6.3.2.6 | 405531.7.268_10.peg | -

Genes: 6666666.58845.peg.266, 6666666.58845.peg.824, 405531.7.275_12.peg, 405531.7.265_22.peg, 405531.7.266_9.peg, 405531.7.274_3.peg, 405531.7.272.peg, 405531.7.276.peg, 405531.7.273_8.peg, 405531.7.268_10.peg, 405531.7.269_7.peg, 405531.7.270_6.peg, 405531.7.271_5.peg